One subsystem of AGORA2 Streptococcus agalactiae GB00601, a genome-scale metabolic model of Streptococcus agalactiae GB00601, version 2.01: 18 reactions and 23 genes.

1. D-Arabinonate hydro-lyase
   D-Arabinonate <=> 2-Dehydro-3-deoxy-D-xylonate + H2O  (cytosol)
   Genes: WP_001270883.1

2. L-arabinitol:NADP oxidoreductase, EC 1.1.1.21
   L-arabinitol + NADP+ <=> L-arabinose + H+ + NADPH  (cytosol)
   Genes: SAG0332_RS112095

3. L-arabinose isomerase, EC 5.3.1.4
   L-arabinose <=> L-Ribulose  (cytosol)
   Genes: WP_001294263.1 or SAG0332_RS112860 or SAG0332_RS113030

4. 2-deoxy-D-gluconate 3-dehydrogenase
   2-Deoxy-D-gluconate + NAD+ <=> 3-Dehydro-2-deoxy-D-gluconate + H+ + NADH  (cytosol)
   Genes: SAG0332_RS117845

5. D-Gluconate:NAD+ 5-oxidoreductase
   D-gluconate + NAD+ <=> 5-Dehydro-D-gluconate + H+ + NADH  (cytosol)
   Genes: WP_000139169.1

6. ATP:D-galacturonate 1-phosphotransferase
   ATP + D-Galacturonate <=> ADP + D-Galacturonate 1-phosphate  (cytosol)
   Genes: udk

7. glucuronate isomerase (D-glucuronate), EC 5.3.1.12
   D-glucuronate <=> D-Fructuronate  (cytosol)
   Genes: SAG0332_RS111085 or WP_000143787.1

8. Mannonate oxidoreductase, EC 1.1.1.57
   D-Mannonate + NAD+ <=> D-Fructuronate + H+ + NADH  (cytosol)
   Genes: SAG0332_RS111095

9. glucuronate isomerase (D-galacturonate), EC 5.3.1.12
   D-Galacturonate <=> D-Tagaturonate  (cytosol)
   Genes: SAG0332_RS111085 or WP_000143787.1

10. D-mannonate hydrolyase, EC 4.2.1.8
   D-Mannonate => 2-Dehydro-3-deoxy-D-gluconate + H2O  (cytosol)
   Genes: WP_000426044.1 or SAG0332_RS111090

11. 2-dehydro-3-deoxygluconokinase, EC 2.7.1.178, 2.7.1.45
   2-Dehydro-3-deoxy-D-gluconate + ATP => 2-Dehydro-3-deoxy-D-gluconate 6-phosphate + ADP + H+  (cytosol)
   Genes: (SAG0332_RS117855 or SAG0332_RS111065) or SAG0332_RS111740

12. 2-deoxy-D-gluconate 3-dehydrogenase
   2-Dehydro-3-deoxy-D-gluconate + NAD+ <=> 2,5-Diketo-3-deoxy-D-gluconate + H+ + NADH  (cytosol)
   Genes: SAG0332_RS117845

13. L-ribulose-5-phosphate 3-epimerase, EC 5.1.3.22, 5.-.-.-
   L-Ribulose 5-phosphate <=> L-Xylulose 5-phosphate  (cytosol)
   Genes: 1154923.3.1196_38.peg

14. L-ribulose-phosphate 4-epimerase, EC 5.1.3.4
   L-Ribulose 5-phosphate <=> D-xylulose 5-phosphate(2-)  (cytosol)
   Genes: WP_001129982.1 or SAG0332_RS114525

15. Rhamnulose-1-phosphate aldolase (xylulose-1-phosphate), EC 4.1.2.19
   L-Xylulose 1-phosphate => Dihydroxyacetone phosphate + glycolaldehyde  (cytosol)
   Genes: SAG0332_RS114580

16. UDP galactose:undecaprenyl-phosphate galactose phosphotransferase
   Undecaprenyl phosphate + UDP-D-galactose(2-) <=> alpha-D-Galactosyl-diphosphoundecaprenol + UMP  (cytosol)
   Genes: SAG0332_RS115565

17. UDP-glucose 4,6-hydro-lyase (UDP-4-dehydro-6-deoxy-D-glucose-forming)
   UDPglucose <=> H2O + UDP-4-dehydro-6-deoxy-D-glucose  (cytosol)
   Genes: SAG0332_RS111090 or WP_000426044.1

18. xylose isomerase, EC 5.3.1.5
   aldehydo-D-xylose <=> D-xylulose  (cytosol)
   Genes: QOR44_RS02235 or SAG0332_RS119385

Genes: WP_001270883.1, SAG0332_RS112095, WP_001294263.1, SAG0332_RS112860, SAG0332_RS113030, SAG0332_RS117855, SAG0332_RS111065, SAG0332_RS111740, SAG0332_RS117845, WP_000139169.1, udk, SAG0332_RS111085, WP_000143787.1, SAG0332_RS111095, WP_000426044.1, SAG0332_RS111090, 1154923.3.1196_38.peg, WP_001129982.1, SAG0332_RS114525, SAG0332_RS114580, SAG0332_RS115565, QOR44_RS02235, SAG0332_RS119385

Subsystem: Pentose and glucuronate interconversions